Path2Models BMID000000142330: Glyoxylate and dicarboxylate metabolism
Organism: Bacillus thuringiensis MC28
22 reactions and 27 genes.
The model assigns no subsystems; reactions are grouped by the KEGG pathway of their KEGG reaction, so a group may be only a fragment of its pathway. Arrows are two-way because the pipeline did not curate directions.

1. isocitrate hydro-lyase (cis-aconitate-forming), EC 4.2.1.3
   H2O + cis-aconitate(3-) <=> isocitrate(3-)  (intracellular)
   Genes: MC28_2762

2. isocitrate glyoxylate-lyase (succinate-forming), EC 4.1.3.1
   isocitrate(3-) <=> succinate(2-) + glyoxylate  (intracellular)
   Genes: MC28_0348

3. acetyl-CoA:glyoxylate C-acetyltransferase (thioester-hydrolysing, carboxymethyl-forming), EC 2.3.3.9, 4.1.3.2
   H2O + acetyl-CoA(4-) + glyoxylate <=> H(+) + CoA + (S)-malate  (intracellular)
   Genes: MC28_0347

4. (S)-malate:NAD+ oxidoreductase, EC 1.1.1.299, 1.1.1.37, 1.1.1.38
   H(+) + NADH(2-) + oxaloacetate <=> NAD(+) + (S)-malate  (intracellular)
   Genes: MC28_3870

5. Formate:NAD+ oxidoreductase, EC 1.2.1.2
   formate + NAD(+) <=> NADH(2-) + CO(2)  (intracellular)
   Genes: MC28_2722 or MC28_5313

6. glycine synthase, EC 1.4.4.2, 1.8.1.4, 2.1.2.10
   glycine + (6S)-5,6,7,8-tetrahydrofolate + NAD(+) <=> NADH(2-) + CO(2) + NH4(+) + (6R)-5,10-methylenetetrahydrofolate  (intracellular)
   Genes: MC28_4256 or MC28_3519

7. 5,10-Methylenetetrahydrofolate:glycine hydroxymethyltransferase, EC 2.1.2.1
   (6R)-5,10-methylenetetrahydrofolate + H2O + glycine <=> L-serine + (6S)-5,6,7,8-tetrahydrofolate  (intracellular)
   Genes: MC28_4553 or MC28_3519

8. L-Serine:glyoxylate aminotransferase, EC 2.6.1.45
   L-serine + glyoxylate <=> glycine + 3-hydroxypyruvate  (intracellular)
   Genes: MC28_4553

9. Glycolate:NAD+ oxidoreductase, EC 1.1.1.26, 1.1.1.29, 1.1.1.79
   H(+) + NADH(2-) + glyoxylate <=> glycolate + NAD(+)  (intracellular)
   Genes: MC28_0525

10. Glycolate:oxygen 2-oxidoreductase, EC 1.1.3.-, 1.1.3.15
   hydrogen peroxide + glyoxylate <=> glycolate + dioxygen  (intracellular)
   Genes: MC28_0525

11. 2-Phosphoglycolate phosphohydrolase, EC 3.1.3.18
   H2O + 2-phosphonatoglycolate(3-) <=> glycolate + phosphate  (intracellular)
   Genes: MC28_1398 or MC28_1407 or MC28_5038

12. glycolate:NADP+ oxidoreductase, EC 1.1.1.26, 1.1.1.79
   H(+) + NADPH + glyoxylate <=> glycolate + NADP(+)  (intracellular)
   Genes: MC28_0525

13. glycolate:acceptor 2-oxidoreductase, EC 1.1.99.14
   AH2 + glyoxylate <=> glycolate + an oxidized electron acceptor  (intracellular)
   Genes: MC28_0525

14. (R)-3-Hydroxybutanoyl-CoA:NADP+ oxidoreductase, EC 1.1.1.36
   H(+) + acetoacetyl-CoA(4-) + NADPH <=> (R)-3-hydroxybutanoyl-CoA(4-) + NADP(+)  (intracellular)
   Genes: MC28_0545

15. hydrogen-peroxide:hydrogen-peroxide oxidoreductase, EC 1.11.1.21, 1.11.1.6
   2 H2O + dioxygen <=> 2 hydrogen peroxide  (intracellular)
   Genes: MC28_0374 or MC28_2206 or MC28_4063

16. L-Glutamate:ammonia ligase (ADP-forming), EC 6.3.1.2
   H(+) + L-glutamine zwitterion + ADP + phosphate <=> NH4(+) + ATP + L-glutamate  (intracellular)
   Genes: MC28_2864 or MC28_5224

17. Formamide amidohydrolase, EC 3.5.1.49
   formamide + H2O <=> NH4(+) + formate  (intracellular)
   Genes: MC28_3224

18. N-Formyl-L-kynurenine amidohydrolase, EC 3.5.1.9
   H(+) + L-kynurenine zwitterion + formate <=> N-formyl-L-kynurenine zwitterion + H2O  (intracellular)
   Genes: MC28_1952

19. citrate hydro-lyase (cis-aconitate-forming), EC 4.2.1.3, 4.2.1.4
   H2O + cis-aconitate(3-) <=> citrate  (intracellular)
   Genes: MC28_2762

20. acetyl-CoA:oxaloacetate C-acetyltransferase (thioester-hydrolysing), EC 2.3.3.1, 2.3.3.3, 4.1.3.7
   H2O + acetyl-CoA(4-) + oxaloacetate <=> H(+) + CoA + citrate  (intracellular)
   Genes: MC28_1557 or MC28_3872

21. Acetyl-CoA:acetyl-CoA C-acetyltransferase, EC 2.3.1.16, 2.3.1.9
   CoA + acetoacetyl-CoA(4-) <=> 2 acetyl-CoA(4-)  (intracellular)
   Genes: MC28_2773 or MC28_3314 or MC28_4580

22. ATP:(R)-glycerate 3-phosphotransferase, EC 2.7.1.31
   H(+) + 3-phospho-D-glycerate + ADP <=> D-glycerate + ATP  (intracellular)
   Genes: MC28_4864

Genes: MC28_2762, MC28_1557, MC28_3872, MC28_3870, MC28_2773, MC28_3314, MC28_4580, MC28_2864, MC28_5224, MC28_4864, MC28_4553, MC28_3519, MC28_1952, MC28_0347, MC28_0348, MC28_3224, MC28_0525, MC28_2722, MC28_5313, MC28_1398, MC28_1407, MC28_5038, MC28_0545, MC28_4256, MC28_0374, MC28_2206, MC28_4063